Pathway: Vancomycin resistance - Stenotrophomonas maltophilia R551-3
KEGG pathway smt01502
Organism: Stenotrophomonas maltophilia R551-3 (Prokaryotes > Bacteria > other Gammaproteobacteria > Stenotrophomonas)
Genes are placed on KEGG's reference pathway by orthology. The organism may not use every step.
Class: Human Diseases > Drug resistance: antimicrobial

[Genes]
* Smal_0344: peptidase M15D vanX D-ala-D-ala dipeptidase [K08641; EC 3.4.13.22]
* Smal_0173: D-alanine/D-alanine ligase [K01921; EC 6.3.2.4]
* Smal_0604: D-alanine/D-alanine ligase [K01921; EC 6.3.2.4]
* Smal_0445: alanine racemase [K01775; EC 5.1.1.1]
* Smal_0599: UDP-N-acetylmuramoylalanyl-D-glutamyl-2,6-diaminopimelate/D-alanyl-D-alanyl ligase [K01929; EC 6.3.2.10]
* Smal_0600: phospho-N-acetylmuramoyl-pentapeptide-transferase [K01000; EC 2.7.8.13]
* Smal_0602: UDP-N-acetylglucosamine--N-acetylmuramyl-(pentapeptide) pyrophosphoryl-undecaprenol N-acetylglucosamine transferase [K02563; EC 2.4.1.227]
* Smal_1102: peptidase M15B and M15C DD-carboxypeptidase VanY/endolysin [K07260; EC 3.4.17.14]
